A KEGG organism pathway
Organism: Desulfitobacterium hafniense Y51 (Prokaryotes > Bacteria > Clostridia > Desulfitobacterium)
Derived from the reference map by orthology, which does not show that the pathway is active here.

Reactions:
3-Oxo-OPC8-CoA => OPC6-CoA. OPC6-CoA + Acetyl-CoA <=> CoA + 3-Oxo-OPC8-CoA (R07891, EC 2.3.1.16). Catalysed by acetyl-CoA acyltransferase: DSY3368.
3-Oxo-OPC6-CoA => OPC4-CoA. OPC4-CoA + Acetyl-CoA <=> CoA + 3-Oxo-OPC6-CoA (R07895, EC 2.3.1.16). Catalysed by acetyl-CoA acyltransferase: DSY3368.
3-Oxo-OPC4-CoA => (+)-7-Isojasmonic acid CoA. (+)-7-Isojasmonic acid CoA + Acetyl-CoA <=> CoA + 3-Oxo-OPC4-CoA (R07899, EC 2.3.1.16). Catalysed by acetyl-CoA acyltransferase: DSY3368.

Name of this pathway: alpha-Linolenic acid metabolism - Desulfitobacterium hafniense Y51
KEGG pathway dsy00592
Class: Metabolism > Lipid metabolism
